iYL1228 strain model KP12778: Glycine and Serine Metabolism
Organism: Klebsiella pneumoniae strain KP12778
12 reactions and 11 genes.

- NADP+ + D-Serine ⇌ 2-Aminomalonate semialdehyde + H+ + NADPH in the cytosol. D-serine dehydrogenase, encoded by ydfG.
- NADP+ + L-Serine ⇌ 2-Aminomalonate semialdehyde + H+ + NADPH in the cytosol. L-serine dehydrogenase (EC 1.1.1.276), encoded by ydfG.
- ATP C10H12N5O13P3 + (R)-Glycerate → D-Glycerate 2-phosphate + ADP C10H12N5O10P2 + H+ in the cytosol. Glycerate kinase (EC 2.7.1.165, 2.7.1.31), encoded by garK.
- N-Methyltryptophan + H2O + O2 → Formaldehyde + Hydrogen peroxide + L-Tryptophan in the cytosol. N-methyltryptophan oxidase (EC 1.5.3.2), encoded by solA.
- 3-Phospho-D-glycerate + NAD+ → 3-Phosphohydroxypyruvate + H+ + NADH in the cytosol. Phosphoglycerate dehydrogenase (EC 1.1.1.95), encoded by serA.
- 3-Phosphohydroxypyruvate + L-Glutamate → 2-Oxoglutarate + O-Phospho-L-serine in the cytosol. Phosphoserine transaminase (EC 2.6.1.52), encoded by serC.
- H2O + O-Phospho-L-serine → Phosphate + L-Serine in the cytosol. Phosphoserine phosphatase (L-serine) (EC 3.1.3.3), encoded by serB.
- L-Serine → Ammonium + Pyruvate in the cytosol. L-serine deaminase (EC 4.3.1.15, 4.3.1.17, 4.3.1.19), encoded by sdaB and sdaA.
- H2O + O-Phospho-L-serine → Phosphate + L-Serine in the periplasm. Phospho-L-serine phosphatase (periplasmic) (EC 3.1.3.3), encoded by aphA.
- H2O + O2 + Sarcosine C3H7NO2 → Formaldehyde + Glycine + Hydrogen peroxide in the cytosol. Sarcosine oxidase (EC 1.5.3.1), encoded by solA.
- Acetyl-CoA + Glycine ⇌ L-2-Amino-3-oxobutanoate + CoA in the cytosol. Glycine C-acetyltransferase (EC 2.3.1.29, 2.3.1.37), encoded by kbl.
- D-Serine → Ammonium + Pyruvate in the cytosol. D-serine deaminase (EC 4.3.1.18), encoded by dsdA.